Cardiolipin Biosynthesis CL(18:1(9Z)/22:5(7Z,10Z,13Z,16Z,19Z)/16:1(9Z)/18:4(6Z,9Z,12Z,15Z)) (SMP0293562, PW299189)

Organism: Mus musculus
Category: Metabolite Pathway / Metabolic
Propagated by homology from PW217801

Reactions among these elements
1. Dihydroxyacetone phosphate + NADH => Glycerol 3-phosphate + NAD; catalyst: Glycerol-3-phosphate dehydrogenase [NAD(+)], cytoplasmic (Gpd1)
2. Oleoyl-CoA + Glycerol 3-phosphate => Coenzyme A + LysoPA(18:1(9Z)/0:0); catalyst: Glycerol-3-phosphate acyltransferase (Gpam), glycerol-3-phosphate acyltransferase
3. LysoPA(18:1(9Z)/0:0) + Clupanodonoyl-CoA => PA(18:1(9Z)/22:5(7Z,10Z,13Z,16Z,19Z)) + Coenzyme A; catalyst: 1-Acyl-sn-glycerol-3-phosphate acyltransferase epsilon (Agpat5)
4. Cytidine triphosphate + PA(18:1(9Z)/22:5(7Z,10Z,13Z,16Z,19Z)) => Pyrophosphate + CDP-DG(18:1(9Z)/22:5(7Z,10Z,13Z,16Z,19Z)); catalyst: Phosphatidate cytidylyltransferase 2 (Cds2)
5. CDP-DG(18:1(9Z)/22:5(7Z,10Z,13Z,16Z,19Z)) + Glycerol 3-phosphate => PGP(18:1(9Z)/22:5(7Z,10Z,13Z,16Z,19Z)) + Cytidine monophosphate; catalyst: CDP-diacylglycerol--glycerol-3-phosphate 3-phosphatidyltransferase, mitochondrial (Pgs1)

Proteins
Glycerol-3-phosphate dehydrogenase [NAD(+)], cytoplasmic (Gpd1, P13707); Glycerol-3-phosphate dehydrogenase [NAD(+)], cytoplasmic (Gpd1, Q5DTS5); 1-Acyl-sn-glycerol-3-phosphate acyltransferase epsilon (Agpat5, Q9D1E8); 1-acyl-sn-glycerol-3-phosphate acyltransferase epsilon (Agpat5, Q8CGN6); Phosphatidate cytidylyltransferase 2 (Cds2, Q99L43); Phosphatidate cytidylyltransferase 2 (Cds2, Q6NSU1); CDP-diacylglycerol--glycerol-3-phosphate 3-phosphatidyltransferase, mitochondrial (Pgs1, Q8BHF7); CDP-diacylglycerol--glycerol-3-phosphate 3-phosphatidyltransferase, mitochondrial (Pgs1, Q8R4R7); Phosphatidylglycerophosphatase and protein-tyrosine phosphatase 1 (Ptpmt1, Q66GT5); Phosphatidylglycerophosphatase and protein-tyrosine phosphatase 1 (Ptpmt1, Q9D622); Glycerol-3-phosphate acyltransferase; Cardiolipin synthase

Genes in the diagram
Gpam, Crls1

Metabolites
CDP-DG(18:1(9Z)/22:5(7Z,10Z,13Z,16Z,19Z)); Clupanodonoyl-CoA; Coenzyme A; Cytidine monophosphate; Cytidine triphosphate; Dihydroxyacetone phosphate; Glycerol 3-phosphate; Hydrogen Ion; LysoPA(18:1(9Z)/0:0); NAD; NADH; Oleoyl-CoA; PA(18:1(9Z)/22:5(7Z,10Z,13Z,16Z,19Z)); PG(16:0/16:0); PGP(18:1(9Z)/22:5(7Z,10Z,13Z,16Z,19Z)); Phosphate; Pyrophosphate; Water

Summary
Cardiolipin (CL) is an important component of the inner mitochondrial membrane where it constitutes about 20% of the total lipid composition. It is essential for the optimal function of numerous enzymes that are involved in mitochondrial energy metabolism (Wikipedia). Cardiolipin biosynthesis occurs mainly in the mitochondria, but there also exists an alternative synthesis route for CDP-diacylglycerol that takes place in the endoplasmic reticulum. This second route may supplement this pathway. All membrane-localized enzymes are coloured dark green in the image. First, dihydroxyacetone phosphate (or glycerone phosphate) from glycolysis is used by the cytosolic enzyme glycerol-3-phosphate dehydrogenase [NAD(+)] to synthesize sn-glycerol 3-phosphate. Second, the mitochondrial outer membrane enzyme glycerol-3-phosphate acyltransferase esterifies an acyl-group to the sn-1 position of sn-glycerol 3-phosphate to form 1-acyl-sn-glycerol 3-phosphate (lysophosphatidic acid or LPA). Third, the enzyme 1-acyl-sn-glycerol-3-phosphate acyltransferase converts LPA into phosphatidic acid (PA or 1,2-diacyl-sn-glycerol 3-phosphate) by esterifying an acyl-group to the sn-2 position of the glycerol backbone. PA is then transferred to the inner mitochondrial membrane to continue cardiolipin synthesis. Fourth, magnesium-dependent phosphatidate cytidylyltransferase catalyzes the conversion of PA into CDP-diacylglycerol. Fifth, CDP-diacylglycerol--glycerol-3-phosphate 3-phosphatidyltransferase synthesizes phosphatidylglycerophosphate (PGP). Sixth, phosphatidylglycerophosphatase and protein-tyrosine phosphatase dephosphorylates PGP to form phosphatidylglycerol (PG). Last, cardiolipin synthase catalyzes the synthesis of cardiolipin by transferring a phosphatidyl group from a second CDP-diacylglycerol to PG. It requires a divalent metal cation cofactor.

References
PMID 3027100, PMID 3755721, PMID 3015943, PMID 1721057, PMID 16682971, PMID 16141072